One subsystem of AGORA2 Klebsiella pneumoniae subsp pneumoniae KPNIH12, a genome-scale metabolic model of Klebsiella pneumoniae subsp pneumoniae KPNIH12, version 2.01: 68 reactions and 59 genes.
Reactions are grouped by the subsystem they have in other AGORA2 strains.

1. Atrazine: acetone transferase
   2 Atrazine + O2 ⇌ 2 Acetone + 2 Deisopropylatrazine  (cytoplasm)
   Genes: WP_004151219.1

2. Deethylatrazine monooxygenase
   2 Deethylatrazine + O2 ⇌ 2 Acetone + 2 Deisopropyldeethylatrazine  (cytoplasm)
   Genes: WP_004151219.1

3. Deisopropylatrazine monooxygenase
   2 Deisopropylatrazine + O2 ⇌ 2 Acetaldehyde + 2 Deisopropyldeethylatrazine  (cytoplasm)
   Genes: WP_004151219.1

4. Atrazine: Deethylatrazine methyltransferase
   2 Atrazine + O2 ⇌ 2 Acetaldehyde + 2 Deethylatrazine  (cytoplasm)
   Genes: WP_004151219.1

5. fluoroacetaldehyde:L-threonine aldehydetransferase
   Fluoroacetaldehyde + L-threonine ⇌ 4-Fluoro-L-threonine + Acetaldehyde  (cytoplasm)
   Genes: WP_004149616.1

6. alcophosphamide:NAD+ oxidoreductase
   Aldophosphamide + proton + Nicotinamide adenine dinucleotide - reduced ⇌ Alcophosphamide + Nicotinamide adenine dinucleotide  (cytoplasm)
   Genes: WP_004151585.1 or KPNIH12_RS12115 or KPNIH12_RS04945 or KPNIH12_RS0127845 or KPNIH12_RS02445 or WP_002886990.1 or WP_002901714.1 or KPNIH12_RS14420 or WP_002901258.1 or WP_004151164.1 or WP_004151427.1 or KPNIH12_RS15090 or KPNIH12_RS20890 or WP_002904422.1

7. 2-carboxybenzaldehyde dehydrogenase
   Water + Nicotinamide adenine dinucleotide + o-Formylbenzoic acid ⇌ 2 proton + Nicotinamide adenine dinucleotide - reduced + Phthalate  (cytoplasm)
   Genes: KPNIH12_RS12455 or WP_002920570.1 or WP_002913227.1 or WP_002905425.1 or KPNIH12_RS09705

8. 2-Hydroxy-6-oxo-6-(2-carboxyphenyl)-hexa-2,4-dienoate hydrolase
   2-Hydroxy-6-oxo-6-(2-carboxyphenyl)-hexa-2,4-dienoate + Water ⇌ proton + 2-Oxopent-4-enoate + Phthalate  (cytoplasm)
   Genes: KPNIH12_RS25735

9. 2-Hydroxy-6-oxo-(2-aminophenyl)-hexa-2,4-dienoate benzoylhydrolase
   2-Hydroxy-6-oxo-(2-aminophenyl)-hexa-2,4-dienoate + Water ⇌ anthranilate + proton + 2-Oxopent-4-enoate  (cytoplasm)
   Genes: KPNIH12_RS25735

10. 2-Hydroxy-6-oxo-octa-2,4-dienoate acylhydrolase
   2-Hydroxy-6-oxo-octa-2,4-dienoate + Water ⇌ proton + 2-Oxopent-4-enoate + Propionate  (cytoplasm)
   Genes: KPNIH12_RS25735

11. Cyclohexylamine:oxygen oxidoreductase (deaminating)
   Cyclohexylamine + Water + O2 → Cyclohexanone + Hydrogen peroxide + Ammonium  (cytoplasm)
   Genes: WP_002914076.1 or WP_004152217.1 or KPNIH12_RS07660

12. (1-Hydroxycyclohexan-1-yl)acetyl-CoA cyclohexanone-lyase
   (1-Hydroxycyclohexan-1-yl)acetyl-CoA ⇌ Acetyl-CoA + Cyclohexanone + proton  (cytoplasm)
   Genes: KPNIH12_RS14675 or WP_004151836.1

13. Cyclohexane Reductase (NADH)
   Cyclohexane + proton + Nicotinamide adenine dinucleotide - reduced + O2 → Cyclohexanol + Water + Nicotinamide adenine dinucleotide  (cytoplasm)
   Genes: WP_004151219.1

14. Chlorobenzene Reductase
   proton + Monochlorobenzene + Nicotinamide adenine dinucleotide - reduced + O2 → 3-Chloro-cis-1,2-dihydroxycyclohexa-3,5-diene + Nicotinamide adenine dinucleotide  (cytoplasm)
   Genes: KPNIH12_RS17640

15. cis-3-Chloro-2-propene-1-ol:NAD+ oxidoreductase
   cis-3-Chloro-2-propene-1-ol + Nicotinamide adenine dinucleotide ⇌ cis-3-Chloroallyl aldehyde + proton + Nicotinamide adenine dinucleotide - reduced  (cytoplasm)
   Genes: WP_002904422.1 or KPNIH12_RS20890 or WP_004151427.1 or KPNIH12_RS15090 or WP_004151164.1 or WP_002901258.1 or KPNIH12_RS14420 or KPNIH12_RS02445 or WP_002901714.1 or WP_002886990.1 or WP_004151585.1 or KPNIH12_RS04945 or KPNIH12_RS0127845 or KPNIH12_RS12115

16. Cephalosporin-C acetylhdrolase
   Cephalosporin C + Water ⇌ Acetate + Deacetylcephalosporin C + proton  (cytoplasm)
   Genes: WP_002883417.1

17. 9H-carbazole,NADH:oxygen oxidoreductase (2,3-hydroxylating)
   Carbazole + proton + Nicotinamide adenine dinucleotide - reduced + O2 → 2-Aminobiphenyl-2,3-diol + Nicotinamide adenine dinucleotide  (cytoplasm)
   Genes: KPNIH12_RS17640

18. Dibenzo-p-dioxin Reductase
   Dibenzo-p-dioxin + Nicotinamide adenine dinucleotide - reduced + O2 → Nicotinamide adenine dinucleotide + 2,2,3-Trihydroxydiphenylether  (cytoplasm)
   Genes: KPNIH12_RS17640

19. Malonyl-CoA:3,4-dichloroaniline N-malonyltransferase
   3,4-Dichloroaniline + Malonyl-CoA ⇌ N-(3,4-Dichlorophenyl)-malonamate + Coenzyme A  (cytoplasm)
   Genes: WP_002906551.1 or KPNIH12_RS21045

20. 1,4-Dichlorobenzene Reductase
   1,4-Dichlorobenzene + proton + Nicotinamide adenine dinucleotide - reduced + O2 → 3,6-Dichloro-cis-1,2-dihydroxycyclohexa-3,5-diene + Nicotinamide adenine dinucleotide  (cytoplasm)
   Genes: KPNIH12_RS17640

21. Dichloromethane chloride-lyase (chloride-hydrolysing)
   Dichloromethane + Water ⇌ 2 Hydrochloric Acid + formaldehyde  (cytoplasm)
   Genes: KPNIH12_RS06735 or KPNIH12_RS26940 or WP_002883383.1

22. formaldehyde:NAD+ oxidoreductase (mycothiol-formylating)
   formaldehyde + Mycothiol + Nicotinamide adenine dinucleotide ⇌ proton + Nicotinamide adenine dinucleotide - reduced + S-Formylmycothiol  (cytoplasm)
   Genes: WP_002905425.1 or KPNIH12_RS09705 or KPNIH12_RS12455 or WP_002913227.1 or WP_002920570.1

23. 5,6-dihydro-5-fluorouracil amidohydrolase
   5,6-Dihydro-5-fluorouracil + Water ⇌ alpha-Fluoro-beta-ureidopropionic acid + proton  (cytoplasm)
   Genes: KPNIH12_RS03075 or KPNIH12_RS15485 or KPNIH12_RS00200 or KPNIH12_RS14575

24. Dibenzofuran Reductase
   Dibenzofuran + proton + Nicotinamide adenine dinucleotide - reduced + O2 → Nicotinamide adenine dinucleotide + 2,2,3-Trihydroxybiphenyl  (cytoplasm)
   Genes: KPNIH12_RS17640

25. 5-deoxy-5-fluorocytidine aminohydrolase
   5-Deoxy-5-fluorocytidine + Water + proton ⇌ 5-Deoxy-5-fluorouridine + Ammonium  (cytoplasm)
   Genes: KPNIH12_RS24010

26. 2,5-Dioxopiperazine amidohydrolase
   2,5-Dioxopiperazine + Water ⇌ Glycylglycine  (cytoplasm)
   Genes: WP_002904788.1

27. Ethylbenzene Reductase
   Ethylbenzene + proton + Nicotinamide adenine dinucleotide - reduced + O2 → cis-1,2-Dihydro-3-ethylcatechol + Nicotinamide adenine dinucleotide  (cytoplasm)
   Genes: KPNIH12_RS17640

28. Fluorobenzene Reductase: NADPH
   Fluorobenzene + proton + Nicotinamide adenine dinucleotide - reduced + O2 → 1-Fluorocyclohexadiene-cis,cis-1,2-diol + Nicotinamide adenine dinucleotide  (cytoplasm)
   Genes: KPNIH12_RS17640

29. Fluorobenzene Reductase: NADH
   Fluorobenzene + proton + Nicotinamide adenine dinucleotide - reduced + O2 → 4-Fluorocyclohexadiene-cis,cis-1,2-diol + Nicotinamide adenine dinucleotide  (cytoplasm)
   Genes: KPNIH12_RS17640

30. 4-formylbenzenesulfonate:NAD+ oxidoreductase
   4-Sulfobenzaldehyde + Water + Nicotinamide adenine dinucleotide ⇌ 4-Sulfobenzoate + 2 proton + Nicotinamide adenine dinucleotide - reduced  (cytoplasm)
   Genes: WP_004151217.1

31. ATP:5-fluorodeoxyuridine 5-phosphotransferase
   5-Fluorodeoxyuridine + ATP ⇌ 5-Fluorodeoxyuridine monophosphate + ADP  (cytoplasm)
   Genes: WP_002915158.1

32. fluorene,NADH:oxygen oxidoreductase
   Diphenylenemethane + proton + Nicotinamide adenine dinucleotide - reduced + O2 → Diphenylene carbinol + Water + Nicotinamide adenine dinucleotide  (cytoplasm)
   Genes: KPNIH12_RS17640

33. ATP:5-fluorouridine 5-phosphotransferase
   5-Fluorouridine + ATP ⇌ 5-Fluorouridine monophosphate + ADP  (cytoplasm)
   Genes: KPNIH12_RS25615 or WP_004151082.1

34. 5-fluorouridine monophosphate:diphosphate phospho-alpha-D-ribosyl-transferase
   5-Fluorouracil + proton + 5-Phospho-alpha-D-ribose 1-diphosphate ⇌ 5-Fluorouridine monophosphate + Diphosphate  (cytoplasm)
   Genes: WP_002913213.1 or KPNIH12_RS18460

35. ATP:guanidinoethyyl-methyl-phosphate phosphotransferase
   ATP + Guanidinoethyl methyl phosphate ⇌ ADP + proton + N-Phosphoguanidinoethyl methyl phosphate  (cytoplasm)
   Genes: KPNIH12_RS17845

36. 4-Hydroxybenzoylformate carboxy-lyase
   4-Hydroxybenzoylformate + proton ⇌ 4-Hydroxybenzaldehyde (iJN746) + Carbon dioxide  (cytoplasm)
   Genes: KPNIH12_RS17630 or KPNIH12_RS09115

37. Trichloroethanol:NAD+ Oxidoreductase, EC 1.1.1.1
   Chloral Hydrate + proton + Nicotinamide adenine dinucleotide - reduced → Trichloroethanol + Water + Nicotinamide adenine dinucleotide  (cytoplasm)
   Genes: WP_002904422.1 or KPNIH12_RS20890 or KPNIH12_RS15090 or WP_004151427.1 or WP_004151164.1 or WP_002901258.1 or KPNIH12_RS14420 or WP_002886990.1 or WP_002901714.1 or KPNIH12_RS02445 or WP_004151585.1 or KPNIH12_RS0127845 or KPNIH12_RS04945 or KPNIH12_RS12115

38. 4-Hydroxymethylsalicylaldehyde: NAD+ Oxidoreductase
   2-Hydroxy-4-hydroxymethyl-benzaldehyde + Water + Nicotinamide adenine dinucleotide ⇌ 4-Hydroxymethylsalicylate + 2 proton + Nicotinamide adenine dinucleotide - reduced  (cytoplasm)
   Genes: KPNIH12_RS09705 or WP_002905425.1 or WP_002920570.1 or WP_002913227.1 or KPNIH12_RS12455

39. 1-Hydroxy-2-naphthaldehyde: NAD+ Oxidoreductase
   1-Hydroxy-2-naphthaldehyde + Water + Nicotinamide adenine dinucleotide ⇌ 1-Hydroxy-2-naphthoate + 2 proton + Nicotinamide adenine dinucleotide - reduced  (cytoplasm)
   Genes: KPNIH12_RS12455 or WP_002913227.1 or WP_002920570.1 or WP_002905425.1 or KPNIH12_RS09705

40. 2-hydroxy-6-oxocyclohexane-1-carbonyl-CoA hydrolase (decyclizing)
   6-Oxo-2-hydroxycyclohexane-1-carboxyl-CoA + Water ⇌ 3-Hydroxypimelyl-CoA + proton  (cytoplasm)
   Genes: KPNIH12_RS15625 or WP_004151123.1

41. 6-oxocyclohex-1-ene-1-carbonyl-CoA hydrolase (decyclizing)
   6-Ketoxycyclohex-1-ene-1-carboxyl-CoA + 2 Water ⇌ 3-Hydroxypimelyl-CoA + proton  (cytoplasm)
   Genes: KPNIH12_RS25735

42. 4-hydroxy-5-phenyltetrahydro-1,3-oxazin-2-one:NAD+ oxidoreductase
   4-Hydroxy-5-phenyltetrahydro-1,3-oxazin-2-one + Nicotinamide adenine dinucleotide ⇌ 5-Phenyl-1,3-oxazinane-2,4-dione + proton + Nicotinamide adenine dinucleotide - reduced  (cytoplasm)
   Genes: WP_002901258.1 or KPNIH12_RS14420 or KPNIH12_RS02445 or WP_002886990.1 or WP_002901714.1 or KPNIH12_RS0127845 or WP_004151585.1 or KPNIH12_RS12115 or KPNIH12_RS04945 or WP_002904422.1 or KPNIH12_RS20890 or WP_004151427.1 or KPNIH12_RS15090 or WP_004151164.1

43. 3-Isopropylbut-3-enoyl-CoA thioesterase
   3-Isopropylbut-3-enoyl-CoA + Water ⇌ 3-Isopropylbut-3-enoic acid + Coenzyme A + 2 proton  (cytoplasm)
   Genes: KPNIH12_RS15625 or WP_004151123.1

44. 4-isopropylbenzoate:oxygen 2,3-oxidoreductase
   proton + Nicotinamide adenine dinucleotide - reduced + O2 + p-Cumate → cis-2,3-Dihydroxy-2,3-dihydro-p-cumate + Nicotinamide adenine dinucleotide  (cytoplasm)
   Genes: KPNIH12_RS17640

45. 4-Isopropenyl-2-oxy-cyclohexanecarboxyl-CoA Hydrolase
   4-Isopropenyl-2-ketocyclohexane-1-carboxyl-CoA + Water ⇌ 3-Isopropenylpimelyl-CoA + proton  (cytoplasm)
   Genes: KPNIH12_RS25735

46. 2-Ketocyclohexane-1-carboxyl-CoA Hydrolase
   2-Oxocyclohexane-1-carbonyl-CoA + Water ⇌ 2 proton + Pimeloyl-CoA  (cytoplasm)
   Genes: KPNIH12_RS15625 or WP_004151123.1

47. ATP:5-methyldeoxycytidine-5-phosphate phosphotransferase
   ATP + Deoxy-5-methylcytidylate ⇌ 5-Methyldeoxycytidine diphosphate + ADP  (cytoplasm)
   Genes: WP_002889306.1

48. 3-Methylsalicylaldehyde: NAD+ Oxidoreductase
   Water + 2-Hydroxy-3-methylbenzaldehyde + Nicotinamide adenine dinucleotide ⇌ 3-Methylsalicylate + 2 proton + Nicotinamide adenine dinucleotide - reduced  (cytoplasm)
   Genes: KPNIH12_RS09705 or WP_002905425.1 or WP_002913227.1 or WP_002920570.1 or KPNIH12_RS12455

49. narbomycin,reduced ferredoxin:oxygen oxidoreductase (pikromycin-forming)
   proton + Nicotinamide adenine dinucleotide phosphate - reduced + Narbomycin + O2 → Water + Nicotinamide adenine dinucleotide phosphate + Pikromycin  (cytoplasm)
   Genes: WP_004151384.1

50. 1-Naphthaldehyde: NAD+ Oxidoreductase
   1-Naphthaldehyde + Water + Nicotinamide adenine dinucleotide ⇌ alpha-Naphthoic acid + 2 proton + Nicotinamide adenine dinucleotide - reduced  (cytoplasm)
   Genes: WP_002920570.1 or WP_002913227.1 or KPNIH12_RS12455 or KPNIH12_RS09705 or WP_002905425.1

51. 1-Naphthoate Reductase
   alpha-Naphthoic acid + proton + Nicotinamide adenine dinucleotide - reduced + O2 → cis-1,2-Dihydroxy-1,2-dihydro-8-carboxynaphthalene + Nicotinamide adenine dinucleotide  (cytoplasm)
   Genes: KPNIH12_RS17640

52. 2-Naphthaldehyde: NAD+ Oxidoreductase
   2-Naphthaldehyde + Water + Nicotinamide adenine dinucleotide ⇌ beta-Naphthoic acid + 2 proton + Nicotinamide adenine dinucleotide - reduced  (cytoplasm)
   Genes: WP_002905425.1 or KPNIH12_RS09705 or KPNIH12_RS12455 or WP_002913227.1 or WP_002920570.1

53. 6-Oxo-2-hydroxy-7-(4-chlorophenyl)-3,8,8-trichloroocta-2E,4E,7E-trienoate hydrolase
   6-Oxo-2-hydroxy-7-(4-chlorophenyl)-3,8,8-trichloroocta-2E,4E,7E- trienoate + Water ⇌ 2-(4-Chlorophenyl)-3,3-dichloropropenoate + proton + 2-Hydroxy-3-chloropenta-2,4-dienoate  (cytoplasm)
   Genes: KPNIH12_RS25735

54. o-Toluate Reductase
   2-Methylbenzoic acid + proton + Nicotinamide adenine dinucleotide - reduced + O2 → 1,2-Dihydroxy-6-methylcyclohexa-3,5-dienecarboxylate + Nicotinamide adenine dinucleotide  (cytoplasm)
   Genes: KPNIH12_RS17640

55. Penicillin hydrolase
   Water + Penicillin ⇌ proton + Penicilloic acid  (cytoplasm)
   Genes: KPNIH12_RS15485 or KPNIH12_RS03075 or KPNIH12_RS14575 or KPNIH12_RS00200

56. Penicillin G Hydrolase
   Water + Penicillin G → Benzylpenicilloic acid + proton  (cytoplasm)
   Genes: KPNIH12_RS00200 or KPNIH12_RS14575 or KPNIH12_RS15485 or KPNIH12_RS03075

57. Paraoxon Hydrolase
   Water + Paraoxon ⇌ 4-nitrophenolate + Diethylphosphoric acid + proton  (cytoplasm)
   Genes: KPNIH12_RS10925 or WP_002923203.1

58. Parathion Hydrolase
   Water + Parathion ⇌ 4-nitrophenolate + Diethylthiophosphoric acid + proton  (cytoplasm)
   Genes: KPNIH12_RS10925 or WP_002923203.1

59. 2-phenyl-1,3-propanediol monocarbamate:NAD+ oxidoreductase
   2-Phenyl-1,3-propanediol monocarbamate + Nicotinamide adenine dinucleotide ⇌ 3-Carbamoyl-2-phenylpropionaldehyde + proton + Nicotinamide adenine dinucleotide - reduced  (cytoplasm)
   Genes: KPNIH12_RS12115 or WP_004151585.1 or KPNIH12_RS04945 or KPNIH12_RS0127845 or WP_002886990.1 or WP_002901714.1 or KPNIH12_RS02445 or KPNIH12_RS14420 or WP_002901258.1 or WP_004151164.1 or KPNIH12_RS15090 or WP_004151427.1 or KPNIH12_RS20890 or WP_002904422.1

60. Styrene-oxide isomerase
   Styrene oxide ⇌ phenylacetaldehyde  (cytoplasm)
   Genes: WP_002915711.1

61. Styrene Reductase
   proton + Nicotinamide adenine dinucleotide - reduced + O2 + Styrene → Nicotinamide adenine dinucleotide + Styrene cis-glycol  (cytoplasm)
   Genes: KPNIH12_RS17640

62. 1,2,4-Trichlorobenzene Reductase
   proton + Nicotinamide adenine dinucleotide - reduced + O2 + Trichlorobenzene A → Nicotinamide adenine dinucleotide + 3,4,6-Trichloro-cis-1,2-dihydroxycyclohexa-3,5-diene  (cytoplasm)
   Genes: KPNIH12_RS17640

63. trans-3-Chloro-2-propene-1-ol:NAD+ oxidoreductase
   Nicotinamide adenine dinucleotide + trans-3-Chloro-2-propene-1-ol ⇌ proton + Nicotinamide adenine dinucleotide - reduced + trans-3-Chloroallyl aldehyde  (cytoplasm)
   Genes: WP_004151585.1 or KPNIH12_RS12115 or KPNIH12_RS0127845 or KPNIH12_RS04945 or WP_002901714.1 or WP_002886990.1 or KPNIH12_RS02445 or KPNIH12_RS14420 or WP_002901258.1 or WP_004151164.1 or KPNIH12_RS15090 or WP_004151427.1 or KPNIH12_RS20890 or WP_002904422.1

64. toluene, ferredoxin:oxygen oxidoreductase
   Hydroxymethylbenzene|Phenylcarbinol|Phenylmethanol|Benzenemethanol|alpha-Hydroxytoluene|Benzyl alcohol + Oxidized ferredoxin + Water ⇌ Reduced ferredoxin + O2 + Toluene  (cytoplasm)
   Genes: WP_004151219.1

65. 6-thioinosine 5-monophosphate:NAD+ oxidoreductase
   6-Thioinosine 5-monophosphate + Water + Nicotinamide adenine dinucleotide ⇌ 6-Thioxanthine 5-monophosphate + proton + Nicotinamide adenine dinucleotide - reduced  (cytoplasm)
   Genes: WP_004151980.1

66. toluene-4-sulfonate,NADH:oxygen oxidoreductase (3,4-hydroxylating, sulfite-forming)
   Nicotinamide adenine dinucleotide - reduced + O2 + Toluene-4-sulfonate → 4-Methylcatechol + Nicotinamide adenine dinucleotide + Sulfite  (cytoplasm)
   Genes: KPNIH12_RS17640

67. Toluate Reductase
   proton + Nicotinamide adenine dinucleotide phosphate - reduced + O2 + Toluate → cis-1,2-Dihydroxy-4-methylcyclohexa-3,5-diene-1-carboxylate + Nicotinamide adenine dinucleotide phosphate  (cytoplasm)
   Genes: KPNIH12_RS17640

68. ATP:viomycin O-phosphotransferase
   ATP + Viomycin ⇌ ADP + proton + O-Phosphoviomycin  (cytoplasm)
   Genes: KPNIH12_RS11545 or WP_002884819.1

Genes: WP_004151219.1, WP_004151585.1, KPNIH12_RS12115, KPNIH12_RS04945, KPNIH12_RS0127845, KPNIH12_RS02445, WP_002886990.1, WP_002901714.1, KPNIH12_RS14420, WP_002901258.1, WP_004151164.1, WP_004151427.1, KPNIH12_RS15090, KPNIH12_RS20890, WP_002904422.1, KPNIH12_RS12455, WP_002920570.1, WP_002913227.1, WP_002905425.1, KPNIH12_RS09705, WP_002914076.1, WP_004152217.1, KPNIH12_RS07660, KPNIH12_RS17640, WP_002883417.1, WP_002906551.1, KPNIH12_RS21045, KPNIH12_RS06735, KPNIH12_RS26940, WP_002883383.1, KPNIH12_RS03075, KPNIH12_RS15485, KPNIH12_RS00200, KPNIH12_RS14575, KPNIH12_RS24010, WP_002904788.1, WP_004151217.1, WP_002915158.1, WP_004149616.1, KPNIH12_RS25615, WP_004151082.1, WP_002913213.1, KPNIH12_RS18460, KPNIH12_RS17845, KPNIH12_RS17630, KPNIH12_RS09115, KPNIH12_RS14675, WP_004151836.1, KPNIH12_RS25735, KPNIH12_RS15625, WP_004151123.1, WP_002889306.1, WP_004151384.1, KPNIH12_RS10925, WP_002923203.1, WP_002915711.1, WP_004151980.1, KPNIH12_RS11545, WP_002884819.1

Subsystem: Xenobiotics metabolism